Shewanella_oneidensis_MR-1_SEED_model (yw595/SEED): Glycerol and Glycerol-3-phosphate Uptake and Utilization
Organism: Shewanella oneidensis
7 reactions and 5 genes.

- HCN + H2S2O3 ⇌ Sulfite + Thiocyanate in the cytosol. thiosulfate:cyanide sulfurtranserase (EC 2.8.1.1), encoded by peg.4533.
- ATP + Glycerol ⇌ ADP + Glycerol-3-phosphate in the cytosol. ATP:glycerol 3-phosphotransferase (EC 2.7.1.30), encoded by peg.4089.
- H2O + Glycerophosphoethanolamine ⇌ Glycerol-3-phosphate + Aminoethanol in the cytosol. sn-Glycero-3-phosphoethanolamine glycerophosphohydrolase (EC 3.1.4.46), encoded by peg.564.
- NAD + Glycerol-3-phosphate ⇌ NADH + H+ + Glycerone-phosphate in the cytosol. sn-Glycerol-3-phosphate:NAD+ 2-oxidoreductase (EC 1.1.1.8), encoded by peg.53.
- FAD + Glycerol-3-phosphate ⇌ Glycerone-phosphate + FADH2 in the cytosol. sn-Glycerol-3-phosphate:(acceptor) 2-oxidoreductase (EC 1.1.99.5), encoded by peg.935.
- NADP + Glycerol-3-phosphate ⇌ NADPH + H+ + Glycerone-phosphate in the cytosol. sn-Glycerol-3-phosphate:NADP+ 2-oxidoreductase (EC 1.1.1.94), encoded by peg.53.
- H2O + Glycerophosphocholine ⇌ Glycerol-3-phosphate + Choline in the cytosol. sn-Glycero-3-phosphocholine glycerophosphohydrolase (EC 3.1.4.46), encoded by peg.564.